40520.94 (emmamglass/ProbioticsAndWomensHealth): Biotin metabolism
Organism: Blautia obeum
6 reactions and 7 genes.
The model file names no subsystems; reactions are grouped by the subsystem or pathway that their identifiers have in BiGG, VMH, KEGG or MetaCyc, so a group may be only a fragment of its pathway.
The model names genes by KEGG entries, such as rix:RO1_00490. These are probably homologs, not this organism's own genes.

- 8-Amino-7-oxononanoate + S-Adenosyl-L-methionine <-> 7-8-Diaminononanoate + S-Adenosyl-4-methylthio-2-oxobutanoate in the cytosol. 7,8-diaminonanoate transaminase (EC 2.6.1.62), encoded by rix:RO1_00490.
- ATP + CO2 + 7-8-Diaminononanoate -> Dethiobiotin + ADP + Phosphate + 3 H+ in the cytosol. 7,8-Diaminononanoate:carbon-dioxide cyclo-ligase (EC 6.3.3.3), encoded by rix:RO1_00480.
- BIOT + ATP -> Biotinyl-5-AMP + PPi in the cytosol. Biotin:CoA ligase (AMP-forming) (EC 6.2.1.11, 6.3.4.10, 6.3.4.11), encoded by wci:WS105_0555 or rob:CK5_35080 or rob:CK5_01860.
- Apo-[carboxylase] + Biotinyl-5-AMP <-> AMP + 2 H+ + Holo-[carboxylase] in the cytosol. Biotinyl-5'-AMP:apo-[carboxylase] ligase (AMP-forming) (EC 6.3.4.10, 6.3.4.11, 6.3.4.15), encoded by wci:WS105_0555 or rob:CK5_35080 or rob:CK5_01860.
- O-[S-(6-methoxycarbonylhexanoyl)pantetheine-4'-phosphoryl]-L-serine(1-) residue + H2O <-> 7-Hydroxy-7-oxoheptanoyl-[acyl-carrier protein] + Methanol in the cytosol. Pimelyl-[Acyl-Carrier Protein] Methyl Ester Hydrolase (EC 3.1.1.85), encoded by frc:KX01_1305.
- S-Adenosyl-L-methionine + Malonyl-CoA <-> Malonyl-CoA methyl ester + S-Adenosyl-homocysteine in the cytosol. S-Adenosyl-L-Methionine:Malonyl-Coa O-Methyltransferase (EC 2.1.1.197), encoded by tci:A7K98_06405.